One subsystem of EMBL GEMs Nosocomiicoccus massiliensis NP2, a genome-scale metabolic model of Nosocomiicoccus massiliensis NP2: 5 reactions and 3 genes.
The model file names no subsystems; reactions are grouped by the subsystem or pathway that their identifiers have in BiGG, VMH, KEGG or MetaCyc, so a group may be only a fragment of its pathway.

1. Hydroxyacylglutathione hydrolase, EC 3.1.2.6
   H2O + (R)-S-Lactoylglutathione → Reduced glutathione + H+ + D-Lactate  (cytosol)
   Genes: WP_040928348.1

2. Methylglyoxal synthase, EC 4.2.3.3
   Dihydroxyacetone phosphate → Methylglyoxal + Phosphate  (cytosol)
   Genes: WP_040928982.1 (can also be spontaneous)

3. Aldose reductase (methylglyoxal), EC 1.1.1.-
   H+ + Methylglyoxal + NADPH → Acetol + NADP+  (cytosol)

4. D-Lactaldehyde:NAD+ 1-oxidoreductase, EC 1.1.1.79
   H+ + Methylglyoxal + NADH → D-Lactaldehyde + NAD+  (cytosol)
   Genes: WP_040929172.1

5. L-Lactaldehyde:NADP+ 1-oxidoreductase, EC 1.2.1.49
   H+ + Methylglyoxal + NADPH → L-Lactaldehyde + NADP+  (cytosol)

Genes: WP_040928348.1, WP_040929172.1, WP_040928982.1

Subsystem: Methylglyoxal Metabolism